Fatty acid metabolism - Fuerstiella marisgermanici
KEGG pathway fmr01212
Organism: Fuerstiella marisgermanici (Prokaryotes > Bacteria > Planctomycetota > Fuerstiella)
The steps and any description are KEGG's general ones. This genome's genes are matched to them by orthology.
Class: Pathway map

Fatty acid biosynthesis, elongation (module M00083, complete in this genome):
Step 1: Acetyl-[acyl-carrier protein] + Malonyl-[acyl-carrier protein] => Acetoacetyl-[acp]. Acetyl-[acyl-carrier protein] + Malonyl-[acyl-carrier protein] <=> Acetoacetyl-[acp] + CO2 + Acyl-carrier protein (R04355, EC 2.3.1.179, 2.3.1.41). Catalysed by 3-oxoacyl-[acyl-carrier-protein] synthase I: Fuma_03991; 3-oxoacyl-[acyl-carrier-protein] synthase II: kasB (Fuma_00706), fabF_1 (Fuma_02156), fabF_2 (Fuma_03389), fabF_3 (Fuma_03530), fabF_4 (Fuma_03820), fabF_5 (Fuma_04765), fabF_6 (Fuma_05786).
Step 2: Acetoacetyl-[acp] => (3R)-3-Hydroxybutanoyl-[acyl-carrier protein]. (3R)-3-Hydroxybutanoyl-[acyl-carrier protein] + NADP+ <=> Acetoacetyl-[acp] + NADPH + H+ (R04533, EC 1.1.1.100). Catalysed by 3-oxoacyl-[acyl-carrier protein] reductase: fabG_1 (Fuma_00343), fabG_2 (Fuma_01426), fabG_4 (Fuma_02153), fabG_6 (Fuma_03273), fabG_9 (Fuma_05930).
Step 3: (3R)-3-Hydroxybutanoyl-[acyl-carrier protein] => But-2-enoyl-[acyl-carrier protein]. (3R)-3-Hydroxybutanoyl-[acyl-carrier protein] <=> But-2-enoyl-[acyl-carrier protein] + H2O (R04428, EC 4.2.1.59). Catalysed by 3-hydroxyacyl-[acyl-carrier-protein] dehydratase: fabZ_1 (Fuma_00410), fabZ_2 (Fuma_02152), fabZ_3 (Fuma_02155), fabZ_4 (Fuma_05086).
Step 4: But-2-enoyl-[acyl-carrier protein] => Butyryl-[acp]. Butyryl-[acp] + NAD+ <=> But-2-enoyl-[acyl-carrier protein] + NADH + H+ (R04429, EC 1.3.1.9). Catalysed by enoyl-[acyl-carrier protein] reductase I: fabI_1 (Fuma_04082), fabI_2 (Fuma_05045). Alternatively: Butyryl-[acp] + NADP+ <=> But-2-enoyl-[acyl-carrier protein] + NADPH + H+ (R04430, EC 1.3.1.10). Catalysed by enoyl-[acyl-carrier protein] reductase I: fabI_1, fabI_2.
Step 5: Butyryl-[acp] + Malonyl-[acyl-carrier protein] => 3-Oxohexanoyl-[acp]. Butyryl-[acp] + Malonyl-[acyl-carrier protein] <=> 3-Oxohexanoyl-[acp] + CO2 + Acyl-carrier protein (R04952, EC 2.3.1.179, 2.3.1.41). Catalysed by 3-oxoacyl-[acyl-carrier-protein] synthase I: Fuma_03991; 3-oxoacyl-[acyl-carrier-protein] synthase II: kasB, fabF_1, fabF_2, fabF_3, fabF_4, fabF_5, fabF_6.
Step 6: 3-Oxohexanoyl-[acp] => (3R)-3-Hydroxyhexanoyl-[acyl-carrier protein]. (3R)-3-Hydroxyhexanoyl-[acyl-carrier protein] + NADP+ <=> 3-Oxohexanoyl-[acp] + NADPH + H+ (R04953, EC 1.1.1.100). Catalysed by 3-oxoacyl-[acyl-carrier protein] reductase: fabG_1, fabG_2, fabG_4, fabG_6, fabG_9.
Step 7: (3R)-3-Hydroxyhexanoyl-[acyl-carrier protein] => trans-Hex-2-enoyl-[acp]. (3R)-3-Hydroxyhexanoyl-[acyl-carrier protein] <=> trans-Hex-2-enoyl-[acp] + H2O (R04954, EC 4.2.1.59). Catalysed by 3-hydroxyacyl-[acyl-carrier-protein] dehydratase: fabZ_1, fabZ_2, fabZ_3, fabZ_4.
Step 8: trans-Hex-2-enoyl-[acp] => Hexanoyl-[acp]. Hexanoyl-[acp] + NAD+ <=> trans-Hex-2-enoyl-[acp] + NADH + H+ (R04955, EC 1.3.1.9). Catalysed by enoyl-[acyl-carrier protein] reductase I: fabI_1, fabI_2. Alternatively: Hexanoyl-[acp] + NADP+ <=> trans-Hex-2-enoyl-[acp] + NADPH + H+ (R04956, EC 1.3.1.10). Catalysed by enoyl-[acyl-carrier protein] reductase I: fabI_1, fabI_2.
Step 9: Hexanoyl-[acp] + Malonyl-[acyl-carrier protein] => 3-Oxooctanoyl-[acp]. Hexanoyl-[acp] + Malonyl-[acyl-carrier protein] <=> 3-Oxooctanoyl-[acp] + CO2 + Acyl-carrier protein (R04957, EC 2.3.1.179, 2.3.1.41). Catalysed by 3-oxoacyl-[acyl-carrier-protein] synthase I: Fuma_03991; 3-oxoacyl-[acyl-carrier-protein] synthase II: kasB, fabF_1, fabF_2, fabF_3, fabF_4, fabF_5, fabF_6.
Step 10: 3-Oxooctanoyl-[acp] => (3R)-3-Hydroxyoctanoyl-[acyl-carrier protein]. (3R)-3-Hydroxyoctanoyl-[acyl-carrier protein] + NADP+ <=> 3-Oxooctanoyl-[acp] + NADPH + H+ (R04536, EC 1.1.1.100). Catalysed by 3-oxoacyl-[acyl-carrier protein] reductase: fabG_1, fabG_2, fabG_4, fabG_6, fabG_9.
Step 11: (3R)-3-Hydroxyoctanoyl-[acyl-carrier protein] => trans-Oct-2-enoyl-[acp]. (3R)-3-Hydroxyoctanoyl-[acyl-carrier protein] <=> trans-Oct-2-enoyl-[acp] + H2O (R04537, EC 4.2.1.59). Catalysed by 3-hydroxyacyl-[acyl-carrier-protein] dehydratase: fabZ_1, fabZ_2, fabZ_3, fabZ_4.
Step 12: trans-Oct-2-enoyl-[acp] => Octanoyl-[acp]. Octanoyl-[acp] + NAD+ <=> trans-Oct-2-enoyl-[acp] + NADH + H+ (R04958, EC 1.3.1.9). Catalysed by enoyl-[acyl-carrier protein] reductase I: fabI_1, fabI_2. Alternatively: Octanoyl-[acp] + NADP+ <=> trans-Oct-2-enoyl-[acp] + NADPH + H+ (R04959, EC 1.3.1.10). Catalysed by enoyl-[acyl-carrier protein] reductase I: fabI_1, fabI_2.
Step 13: Octanoyl-[acp] + Malonyl-[acyl-carrier protein] => 3-Oxodecanoyl-[acp]. Octanoyl-[acp] + Malonyl-[acyl-carrier protein] <=> 3-Oxodecanoyl-[acp] + CO2 + Acyl-carrier protein (R04960, EC 2.3.1.179, 2.3.1.41). Catalysed by 3-oxoacyl-[acyl-carrier-protein] synthase I: Fuma_03991; 3-oxoacyl-[acyl-carrier-protein] synthase II: kasB, fabF_1, fabF_2, fabF_3, fabF_4, fabF_5, fabF_6.
Step 14: 3-Oxodecanoyl-[acp] => (3R)-3-Hydroxydecanoyl-[acyl-carrier protein]. (3R)-3-Hydroxydecanoyl-[acyl-carrier protein] + NADP+ <=> 3-Oxodecanoyl-[acp] + NADPH (R04534, EC 1.1.1.100). Catalysed by 3-oxoacyl-[acyl-carrier protein] reductase: fabG_1, fabG_2, fabG_4, fabG_6, fabG_9.
Step 15: (3R)-3-Hydroxydecanoyl-[acyl-carrier protein] => trans-Dec-2-enoyl-[acp]. (3R)-3-Hydroxydecanoyl-[acyl-carrier protein] <=> trans-Dec-2-enoyl-[acp] + H2O (R04535, EC 4.2.1.59). Catalysed by 3-hydroxyacyl-[acyl-carrier-protein] dehydratase: fabZ_1, fabZ_2, fabZ_3, fabZ_4.
Step 16: trans-Dec-2-enoyl-[acp] => Decanoyl-[acp]. Decanoyl-[acp] + NAD+ <=> trans-Dec-2-enoyl-[acp] + NADH + H+ (R04961, EC 1.3.1.9). Catalysed by enoyl-[acyl-carrier protein] reductase I: fabI_1, fabI_2. Alternatively: Decanoyl-[acp] + NADP+ <=> trans-Dec-2-enoyl-[acp] + NADPH + H+ (R04962, EC 1.3.1.10). Catalysed by enoyl-[acyl-carrier protein] reductase I: fabI_1, fabI_2.
Step 17: Decanoyl-[acp] + Malonyl-[acyl-carrier protein] => 3-Oxododecanoyl-[acp]. Decanoyl-[acp] + Malonyl-[acyl-carrier protein] <=> 3-Oxododecanoyl-[acp] + CO2 + Acyl-carrier protein (R04963, EC 2.3.1.179, 2.3.1.41). Catalysed by 3-oxoacyl-[acyl-carrier-protein] synthase I: Fuma_03991; 3-oxoacyl-[acyl-carrier-protein] synthase II: kasB, fabF_1, fabF_2, fabF_3, fabF_4, fabF_5, fabF_6.
Step 18: 3-Oxododecanoyl-[acp] => (3R)-3-Hydroxydodecanoyl-[acyl-carrier protein]. (3R)-3-Hydroxydodecanoyl-[acyl-carrier protein] + NADP+ <=> 3-Oxododecanoyl-[acp] + NADPH + H+ (R04964, EC 1.1.1.100). Catalysed by 3-oxoacyl-[acyl-carrier protein] reductase: fabG_1, fabG_2, fabG_4, fabG_6, fabG_9.
Step 19: (3R)-3-Hydroxydodecanoyl-[acyl-carrier protein] => trans-Dodec-2-enoyl-[acp]. (3R)-3-Hydroxydodecanoyl-[acyl-carrier protein] <=> trans-Dodec-2-enoyl-[acp] + H2O (R04965, EC 4.2.1.59). Catalysed by 3-hydroxyacyl-[acyl-carrier-protein] dehydratase: fabZ_1, fabZ_2, fabZ_3, fabZ_4.
Step 20: trans-Dodec-2-enoyl-[acp] => Dodecanoyl-[acyl-carrier protein]. Dodecanoyl-[acyl-carrier protein] + NAD+ <=> trans-Dodec-2-enoyl-[acp] + NADH + H+ (R04724, EC 1.3.1.9). Catalysed by enoyl-[acyl-carrier protein] reductase I: fabI_1, fabI_2. Alternatively: Dodecanoyl-[acyl-carrier protein] + NADP+ <=> trans-Dodec-2-enoyl-[acp] + NADPH + H+ (R04725, EC 1.3.1.10). Catalysed by enoyl-[acyl-carrier protein] reductase I: fabI_1, fabI_2.
Step 21: Dodecanoyl-[acyl-carrier protein] + Malonyl-[acyl-carrier protein] => 3-Oxotetradecanoyl-[acp]. Dodecanoyl-[acyl-carrier protein] + Malonyl-[acyl-carrier protein] <=> 3-Oxotetradecanoyl-[acp] + CO2 + Acyl-carrier protein (R04726, EC 2.3.1.179, 2.3.1.41). Catalysed by 3-oxoacyl-[acyl-carrier-protein] synthase I: Fuma_03991; 3-oxoacyl-[acyl-carrier-protein] synthase II: kasB, fabF_1, fabF_2, fabF_3, fabF_4, fabF_5, fabF_6.
Step 22: 3-Oxotetradecanoyl-[acp] => (3R)-3-Hydroxytetradecanoyl-[acyl-carrier protein]. (3R)-3-Hydroxytetradecanoyl-[acyl-carrier protein] + NADP+ <=> 3-Oxotetradecanoyl-[acp] + NADPH + H+ (R04566, EC 1.1.1.100). Catalysed by 3-oxoacyl-[acyl-carrier protein] reductase: fabG_1, fabG_2, fabG_4, fabG_6, fabG_9.
Step 23: (3R)-3-Hydroxytetradecanoyl-[acyl-carrier protein] => trans-Tetradec-2-enoyl-[acp]. (3R)-3-Hydroxytetradecanoyl-[acyl-carrier protein] <=> trans-Tetradec-2-enoyl-[acp] + H2O (R04568, EC 4.2.1.59). Catalysed by 3-hydroxyacyl-[acyl-carrier-protein] dehydratase: fabZ_1, fabZ_2, fabZ_3, fabZ_4.
Step 24: trans-Tetradec-2-enoyl-[acp] => Tetradecanoyl-[acp]. Tetradecanoyl-[acp] + NAD+ <=> trans-Tetradec-2-enoyl-[acp] + NADH + H+ (R04966, EC 1.3.1.9). Catalysed by enoyl-[acyl-carrier protein] reductase I: fabI_1, fabI_2. Alternatively: Tetradecanoyl-[acp] + NADP+ <=> trans-Tetradec-2-enoyl-[acp] + NADPH + H+ (R04967, EC 1.3.1.10). Catalysed by enoyl-[acyl-carrier protein] reductase I: fabI_1, fabI_2.
Step 25: Tetradecanoyl-[acp] + Malonyl-[acyl-carrier protein] => 3-Oxohexadecanoyl-[acp]. Tetradecanoyl-[acp] + Malonyl-[acyl-carrier protein] <=> 3-Oxohexadecanoyl-[acp] + CO2 + Acyl-carrier protein (R04968, EC 2.3.1.179, 2.3.1.41). Catalysed by 3-oxoacyl-[acyl-carrier-protein] synthase I: Fuma_03991; 3-oxoacyl-[acyl-carrier-protein] synthase II: kasB, fabF_1, fabF_2, fabF_3, fabF_4, fabF_5, fabF_6.
Step 26: 3-Oxohexadecanoyl-[acp] => (3R)-3-Hydroxypalmitoyl-[acyl-carrier protein]. (3R)-3-Hydroxypalmitoyl-[acyl-carrier protein] + NADP+ <=> 3-Oxohexadecanoyl-[acp] + NADPH + H+ (R04543, EC 1.1.1.100). Catalysed by 3-oxoacyl-[acyl-carrier protein] reductase: fabG_1, fabG_2, fabG_4, fabG_6, fabG_9.
Step 27: (3R)-3-Hydroxypalmitoyl-[acyl-carrier protein] => trans-Hexadec-2-enoyl-[acp]. (3R)-3-Hydroxypalmitoyl-[acyl-carrier protein] <=> trans-Hexadec-2-enoyl-[acp] + H2O (R04544, EC 4.2.1.59). Catalysed by 3-hydroxyacyl-[acyl-carrier-protein] dehydratase: fabZ_1, fabZ_2, fabZ_3, fabZ_4.
Step 28: trans-Hexadec-2-enoyl-[acp] => Hexadecanoyl-[acp]. Hexadecanoyl-[acp] + NAD+ <=> trans-Hexadec-2-enoyl-[acp] + NADH + H+ (R04969, EC 1.3.1.9). Catalysed by enoyl-[acyl-carrier protein] reductase I: fabI_1, fabI_2. Alternatively: Hexadecanoyl-[acp] + NADP+ <=> trans-Hexadec-2-enoyl-[acp] + NADPH + H+ (R04970, EC 1.3.1.10). Catalysed by enoyl-[acyl-carrier protein] reductase I: fabI_1, fabI_2.

Fatty acid biosynthesis, initiation (module M00082, complete in this genome):
Step 1: Acetyl-CoA => Malonyl-CoA. ATP + Acetyl-CoA + HCO3- <=> ADP + Orthophosphate + Malonyl-CoA (R00742, EC 6.4.1.2). Catalysed by acetyl-CoA carboxylase, biotin carboxylase subunit: accC (Fuma_03826); acetyl-CoA carboxylase carboxyl transferase subunit alpha: accA (Fuma_05402); acetyl-CoA carboxylase carboxyl transferase subunit beta: accD (Fuma_01233); acetyl-CoA carboxylase biotin carboxyl carrier protein: accB_1 (Fuma_02344), accB_2 (Fuma_03827).
Step 2: Malonyl-CoA => Malonyl-[acyl-carrier protein]. Malonyl-CoA + Acyl-carrier protein <=> CoA + Malonyl-[acyl-carrier protein] (R01626, EC 2.3.1.39). Catalysed by [acyl-carrier-protein] S-malonyltransferase: fabD (Fuma_01098).
Step 3: From the substrate of step 1: Acetyl-CoA => Acetyl-[acyl-carrier protein]. Reaction R01624. No gene is listed for this step.
Step 4: Acetyl-[acyl-carrier protein] + Malonyl-[acyl-carrier protein] => Acetoacetyl-[acp]. Reaction R04355 (Fuma_03991, kasB, fabF_1, fabF_2, fabF_3, fabF_4, fabF_5, fabF_6), as in step 1 of module M00083.
- Alternative to steps 3-4: Acetyl-CoA + Malonyl-[acyl-carrier protein] => Acetoacetyl-[acp]. Acetyl-CoA + Malonyl-[acyl-carrier protein] <=> Acetoacetyl-[acp] + CoA + CO2 (R10707, EC 2.3.1.180). Catalysed by 3-oxoacyl-[acyl-carrier-protein] synthase III: fabH_1 (Fuma_00421).

Further reactions:
- trans-Hexadec-2-enoyl-CoA <=> (S)-3-Hydroxyhexadecanoyl-CoA. (S)-3-Hydroxyhexadecanoyl-CoA <=> trans-Hexadec-2-enoyl-CoA + H2O (R04738, EC 4.2.1.17). Catalysed by 3-hydroxyacyl-CoA dehydrogenase / enoyl-CoA hydratase / 3-hydroxybutyryl-CoA epimerase: fadJ (Fuma_00227).
- (S)-3-Hydroxyhexadecanoyl-CoA <=> 3-Oxopalmitoyl-CoA. (S)-3-Hydroxyhexadecanoyl-CoA + NAD+ <=> 3-Oxopalmitoyl-CoA + NADH + H+ (R04737, EC 1.1.1.35). Catalysed by 3-hydroxyacyl-CoA dehydrogenase / enoyl-CoA hydratase / 3-hydroxybutyryl-CoA epimerase: fadJ.
- trans-Tetradec-2-enoyl-CoA <=> (S)-3-Hydroxytetradecanoyl-CoA. (S)-3-Hydroxytetradecanoyl-CoA <=> trans-Tetradec-2-enoyl-CoA + H2O (R04740, EC 4.2.1.17). Catalysed by 3-hydroxyacyl-CoA dehydrogenase / enoyl-CoA hydratase / 3-hydroxybutyryl-CoA epimerase: fadJ.
- (S)-3-Hydroxytetradecanoyl-CoA <=> 3-Oxotetradecanoyl-CoA. (S)-3-Hydroxytetradecanoyl-CoA + NAD+ <=> 3-Oxotetradecanoyl-CoA + NADH (R04739, EC 1.1.1.35). Catalysed by 3-hydroxyacyl-CoA dehydrogenase / enoyl-CoA hydratase / 3-hydroxybutyryl-CoA epimerase: fadJ.
- 2-trans-Dodecenoyl-CoA <=> (S)-3-Hydroxydodecanoyl-CoA. (S)-3-Hydroxydodecanoyl-CoA <=> 2-trans-Dodecenoyl-CoA + H2O (R04170, EC 4.2.1.17). Catalysed by 3-hydroxyacyl-CoA dehydrogenase / enoyl-CoA hydratase / 3-hydroxybutyryl-CoA epimerase: fadJ.
- (S)-3-Hydroxydodecanoyl-CoA <=> 3-Oxododecanoyl-CoA. (S)-3-Hydroxydodecanoyl-CoA + NAD+ <=> 3-Oxododecanoyl-CoA + NADH + H+ (R04741, EC 1.1.1.35). Catalysed by 3-hydroxyacyl-CoA dehydrogenase / enoyl-CoA hydratase / 3-hydroxybutyryl-CoA epimerase: fadJ.
- trans-Dec-2-enoyl-CoA <=> (S)-Hydroxydecanoyl-CoA. (S)-Hydroxydecanoyl-CoA <=> trans-Dec-2-enoyl-CoA + H2O (R04744, EC 4.2.1.17). Catalysed by 3-hydroxyacyl-CoA dehydrogenase / enoyl-CoA hydratase / 3-hydroxybutyryl-CoA epimerase: fadJ.
- trans-Oct-2-enoyl-CoA <=> (S)-3-Hydroxyoctanoyl-CoA. (S)-3-Hydroxyoctanoyl-CoA <=> trans-Oct-2-enoyl-CoA + H2O (R04746, EC 4.2.1.17). Catalysed by 3-hydroxyacyl-CoA dehydrogenase / enoyl-CoA hydratase / 3-hydroxybutyryl-CoA epimerase: fadJ.
- (S)-3-Hydroxyoctanoyl-CoA <=> 3-Oxooctanoyl-CoA. (S)-3-Hydroxyoctanoyl-CoA + NAD+ <=> 3-Oxooctanoyl-CoA + NADH + H+ (R04745, EC 1.1.1.35). Catalysed by 3-hydroxyacyl-CoA dehydrogenase / enoyl-CoA hydratase / 3-hydroxybutyryl-CoA epimerase: fadJ.
- trans-Hex-2-enoyl-CoA <=> (S)-Hydroxyhexanoyl-CoA. (S)-Hydroxyhexanoyl-CoA <=> trans-Hex-2-enoyl-CoA + H2O (R04749, EC 4.2.1.17). Catalysed by 3-hydroxyacyl-CoA dehydrogenase / enoyl-CoA hydratase / 3-hydroxybutyryl-CoA epimerase: fadJ.
- (S)-Hydroxyhexanoyl-CoA <=> 3-Oxohexanoyl-CoA. (S)-Hydroxyhexanoyl-CoA + NAD+ <=> 3-Oxohexanoyl-CoA + NADH + H+ (R04748, EC 1.1.1.35). Catalysed by 3-hydroxyacyl-CoA dehydrogenase / enoyl-CoA hydratase / 3-hydroxybutyryl-CoA epimerase: fadJ.
- 3-Oxohexanoyl-CoA <=> Butanoyl-CoA + Acetyl-CoA. Acetyl-CoA + Butanoyl-CoA <=> CoA + 3-Oxohexanoyl-CoA (R01177, EC 2.3.1.9). Catalysed by acetyl-CoA C-acetyltransferase: Fuma_00226, thlA (Fuma_03275).
- Crotonoyl-CoA <=> (S)-3-Hydroxybutanoyl-CoA. (S)-3-Hydroxybutanoyl-CoA <=> Crotonoyl-CoA + H2O (R03026, EC 4.2.1.17). Catalysed by 3-hydroxyacyl-CoA dehydrogenase / enoyl-CoA hydratase / 3-hydroxybutyryl-CoA epimerase: fadJ.
- (S)-3-Hydroxybutanoyl-CoA <=> Acetoacetyl-CoA. (S)-3-Hydroxybutanoyl-CoA + NAD+ <=> Acetoacetyl-CoA + NADH + H+ (R01975, EC 1.1.1.35). Catalysed by 3-hydroxyacyl-CoA dehydrogenase / enoyl-CoA hydratase / 3-hydroxybutyryl-CoA epimerase: fadJ.
- Acetoacetyl-CoA <=> Acetyl-CoA. 2 Acetyl-CoA <=> CoA + Acetoacetyl-CoA (R00238, EC 2.3.1.9). Catalysed by acetyl-CoA C-acetyltransferase: Fuma_00226, thlA.
- Hexadecanoic acid => Palmitoyl-CoA. ATP + Hexadecanoic acid + CoA <=> AMP + Palmitoyl-CoA + Diphosphate (R01280, EC 6.2.1.3). Catalysed by long-chain-fatty-acid---CoA ligase: lcfB (Fuma_00225).
- Hexadecanoyl-[acp] => 3-Oxostearoyl-[acp]. Hexadecanoyl-[acp] + Malonyl-[acyl-carrier protein] <=> 3-Oxostearoyl-[acp] + Acyl-carrier protein + CO2 (R07762, EC 2.3.1.179, 2.3.1.41). Catalysed by 3-oxoacyl-[acyl-carrier-protein] synthase I: Fuma_03991; 3-oxoacyl-[acyl-carrier-protein] synthase II: kasB, fabF_1, fabF_2, fabF_3, fabF_4, fabF_5, fabF_6.
- 3-Oxostearoyl-[acp] => (3R)-3-Hydroxyoctadecanoyl-[acyl-carrier protein]. 3-Oxostearoyl-[acp] + NADPH + H+ <=> (3R)-3-Hydroxyoctadecanoyl-[acyl-carrier protein] + NADP+ (R07763, EC 1.1.1.100). Catalysed by 3-oxoacyl-[acyl-carrier protein] reductase: fabG_1, fabG_2, fabG_4, fabG_6, fabG_9.
- (3R)-3-Hydroxyoctadecanoyl-[acyl-carrier protein] => (2E)-Octadecenoyl-[acp]. (3R)-3-Hydroxyoctadecanoyl-[acyl-carrier protein] <=> (2E)-Octadecenoyl-[acp] + H2O (R07764, EC 2.3.1.-, 4.2.1.-). Catalysed by 3-hydroxyacyl-[acyl-carrier-protein] dehydratase: fabZ_1, fabZ_2, fabZ_3, fabZ_4.
- (2E)-Octadecenoyl-[acp] => Octadecanoyl-[acyl-carrier protein]. (2E)-Octadecenoyl-[acp] + NADH + H+ <=> Octadecanoyl-[acyl-carrier protein] + NAD+ (R07765, EC 1.3.1.9). Catalysed by enoyl-[acyl-carrier protein] reductase I: fabI_1, fabI_2.

Modules complete in this genome:
- beta-Oxidation, acyl-CoA synthesis (M00086)
- Fatty acid biosynthesis, initiation (M00082)
- Fatty acid biosynthesis, elongation (M00083)

Related pathways:
- Citrate cycle (TCA cycle)
